Pentose and glucuronate interconversions in an organism or community that the file does not name
Subsystem of gapfilled_cpd00149_c0 (C-CoMP-STC/GEM-mit1002), a genome-scale metabolic model of an organism or community that the file does not name. It holds 15 reactions and 9 genes.
The model file names no subsystems; reactions are grouped by the subsystem or pathway that their identifiers have in BiGG, VMH, KEGG or MetaCyc, so a group may be only a fragment of its pathway.

reaction | equation | compartment | EC | gene rule | PMID
rxn03043_c0: 5-Dehydro-4-deoxy-D-glucuronate ketol-isomerase | 5-Dehydro-4-deoxy-D-glucuronate ⇌ 2,5-Diketo-3-deoxy-D-gluconate | cytosol | 5.3.1.17 | 2341 | -
rxn01124_c0: 2-Dehydro-3-deoxy-D-gluconate:NAD+ 5-oxidoreductase | NAD + 2-keto-3-deoxygluconate ⇌ NADH + H+ + 2,5-Diketo-3-deoxy-D-gluconate | cytosol | 1.1.1.125, 1.1.1.127 | 3196 or 2340 | -
rxn00213_c0: UTP:alpha-D-glucose-1-phosphate uridylyltransferase | UTP + Glucose-1-phosphate → PPi + UDP-glucose | cytosol | 2.7.7.9 | 956 | -
rxn00211_c0: UDP-glucose:NAD+ 6-oxidoreductase | H2O + 2 NAD + UDP-glucose ⇌ 2 NADH + 3 H+ + UDPglucuronate | cytosol | 1.1.1.22 | 3440 | -
rxn01457_c0: D-Galacturonate aldose-ketose-isomerase | D-Galacturonate ⇌ D-Tagaturonate | cytosol | 5.3.1.12 | 2347 | -
rxn15293_c0: D-Galacturonate aldose-ketose-isomerase | galacturonate ⇌ D-Tagaturonate | cytosol | 5.3.1.12 | 2347 | -
rxn01122_c0: D-altronate hydro-lyase (2-dehydro-3-deoxy-D-gluconate-forming) | D-Altronate → H2O + 2-keto-3-deoxygluconate | cytosol | 4.2.1.7 | 2346 | -
rxn01775_c0: D-Mannonate:NAD+ 5-oxidoreductase | NAD + D-Mannonate ⇌ NADH + H+ + D-Fructuronate | cytosol | 1.1.1.57 | 2348 | -
rxn01080_c0: D-glucuronate aldose-ketose-isomerase | Glucuronate ⇌ D-Fructuronate | cytosol | 5.3.1.12 | 2347 | -
rxn01394_c0: L-lyxose aldose-ketose-isomerase | L-Lyxulose ⇌ L-Lyxose | cytosol | 5.3.1.- | 3190 | -
rxn01913_c0: L-Gulonate:NAD+ 3-oxidoreductase | NAD + Gulonate ⇌ NADH + H+ + 3-Dehydro-L-gulonate | cytosol | 1.1.1.45 | - | -
rxn01041_c0: D-xylose:NAD+ 1-oxidoreductase | NAD + Xylose ⇌ NADH + H+ + D-Xylonolactone | cytosol | 1.1.1.121, 1.1.1.175 | - | -
rxn01079_c0: L-Gulonate:NADP+ 6-oxidoreductase | NADP + Gulonate ⇌ NADPH + H+ + Glucuronate | cytosol | 1.1.1.19 | - | -
rxn03885_c0: D-mannonate hydro-lyase | D-Mannonate → H2O + 2-keto-3-deoxygluconate | cytosol | 4.2.1.8 | - | -
rxn00196_c0: 2,5-dioxopentanoate:NADP+ 5-oxidoreductase | H2O + NADP + 2,5-Dioxopentanoate ⇌ NADPH + 2-Oxoglutarate + 2 H+ | cytosol | 1.2.1.26, 1.2.1.3 | - | -